AGORA2 Escherichia coli H252: Fatty acid biosynthesis
Organism: Escherichia coli H252
3 reactions and 2 genes.

reaction | equation | compartment | EC | gene rule | PMID
HOPC4OR: 3-Hydroxy-OPC4-CoA :NAD+ Oxidoreductase | 3-Hydroxy-OPC4-CoA + NAD+ <-> 3-Oxo-OPC4-CoA + H+ + NADH | cytosol | - | ERKG_RS15420 or ERKG_RS03620 | -
HOPC6OR: 3-Hydroxy-OPC6-CoA:NAD+ Oxidoreductase | 3-Hydroxy-OPC6-CoA + NAD+ <-> 3-Oxo-OPC6-CoA + H+ + NADH | cytosol | - | ERKG_RS15420 or ERKG_RS03620 | -
HOPC8OR: 3-Hydroxy-OPC8-CoA:NAD+ Oxidoreductase | 3-Hydroxy-OPC8-CoA + NAD+ <-> 3-Oxo-OPC8-CoA + H+ + NADH | cytosol | - | ERKG_RS03620 or ERKG_RS15420 | -

Genes: ERKG_RS15420, ERKG_RS03620